One subsystem of GCA_001025215.1 (dienerlab/2026_strain_course), a genome-scale metabolic model of an organism or community that the file does not name: 4 reactions and 3 genes.

- H2O + NAD + D-Erythrose4-phosphate <=> 2 H+ + NADH + 4-Phosphoerythronate in the cytosol. D-erythrose 4-phosphate:NAD+ oxidoreductase (EC 1.2.1.72), encoded by AP012330_1_1239. KEGG R01825; MetaNetX MNXR97842.
- 2-Oxoglutarate + phosphoserine <=> L-Glutamate + 3-Phosphonooxypyruvate in the cytosol. 3-Phosphoserine:2-oxoglutarate aminotransferase (EC 2.6.1.52), encoded by AP012330_1_399. KEGG R04173; MetaNetX MNXR103225.
- 2-Oxoglutarate + 4-(Phosphonooxy)-threonine <=> L-Glutamate + 2-Oxo-3-hydroxy-4-phosphobutanoate in the cytosol. O-Phospho-4-hydroxy-L-threonine:2-oxoglutarate aminotransferase (EC 2.6.1.52), encoded by AP012330_1_399. KEGG R05085; MetaNetX MNXR102169.
- H+ + Pyruvate + Glyceraldehyde3-phosphate => CO2 + 1-deoxy-D-xylulose5-phosphate in the cytosol. 1-Deoxy-D-xylulose-5-phosphate pyruvate-lyase (carboxylating) (EC 2.2.1.7), encoded by AP012330_1_550. KEGG R05636; MetaNetX MNXR97831.

Genes: AP012330_1_1239, AP012330_1_399, AP012330_1_550

Subsystem: pyridoxal 5'-phosphate biosynthesis I